# Aminobenzoate degradation - Chromobacterium phragmitis IIBBL 112-1
KEGG pathway chri00627
Organism: Chromobacterium phragmitis IIBBL 112-1 (Prokaryotes > Bacteria > Betaproteobacteria > Chromobacterium)
Derived from the reference map by orthology, which does not show that the pathway is active here.
Class: Metabolism > Xenobiotics biodegradation and metabolism

## Reactions
- 4-Hydroxyphenylglyoxylate => 4-Hydroxybenzaldehyde. 4-Hydroxyphenylglyoxylate <=> 4-Hydroxybenzaldehyde + CO2 (R02672, EC 4.1.1.7). Catalysed by benzoylformate decarboxylase: DK842_00425.
- alpha-Oxo-benzeneacetic acid => Benzaldehyde. alpha-Oxo-benzeneacetic acid <=> Benzaldehyde + CO2 (R01764, EC 4.1.1.7). Catalysed by benzoylformate decarboxylase: DK842_00425.
- Phenol => 4-Hydroxybenzoate. 4-Hydroxybenzoate <=> Phenol + CO2 (R01238, EC 4.1.1.61). Catalysed by flavin prenyltransferase: DK842_01555; vanillate/4-hydroxybenzoate decarboxylase subunit D: DK842_06100.
- Benzamide => Benzoate. Benzamide + H2O <=> Benzoate + Ammonia (R05590, EC 3.5.1.4). Catalysed by amidase: DK842_02435, DK842_02760.
